Lactobacillus fuchuensis DSM 14340 = JCM 11249 (Tjmoutinho/Lactobacillus): Fructose and mannose metabolism
Organism: Latilactobacillus fuchuensis DSM 14340 = JCM 11249
9 reactions and 12 genes.
The model file names no subsystems; reactions are grouped by the subsystem or pathway that their identifiers have in BiGG, VMH, KEGG or MetaCyc, so a group may be only a fragment of its pathway.

- ATP + L-Fucose <-> ADP + H+ + L-Fucose 1-phosphate in the cytosol. ATP:6-deoxy-L-galactose 1-phosphotransferase (EC 2.7.1.52), encoded by 1423747_._3_._peg_._317.
- ATP + D-Fructose <-> ADP + H+ + D-fructose-1-phosphate in the cytosol. ATP:D-fructose 1-phosphotransferase (EC 2.7.1.3), encoded by 1423747_._3_._peg_._1906.
- ATP + D-fructose-1-phosphate <-> ADP + H+ + D-fructose-1,6-bisphosphate in the cytosol. ATP:D-fructose-1-phosphate 6-phosphotransferase (EC 2.7.1.56), encoded by ((1423747_._3_._peg_._120 or 1423747_._3_._peg_._133) and 1423747_._3_._peg_._317) or 1423747_._3_._peg_._395.
- D-fructose-1-phosphate <-> Glycerone-phosphate + D-Glyceraldehyde in the cytosol. D-Fructose 1-phosphate D-glyceraldehyde-3-phosphate-lyase (EC 4.1.2.13), encoded by 1423747_._3_._peg_._1776.
- L-Rhamnulose 1-phosphate <-> Glycerone-phosphate + L-Lactaldehyde in the cytosol. L-Rhamnulose-1-phosphate lactaldehyde-lyase (EC 4.1.2.19), encoded by 1423747_._3_._peg_._1072 or 1423747_._3_._peg_._1463.
- ATP + D-Glyceraldehyde <-> ADP + H+ + Glyceraldehyde3-phosphate in the cytosol. ATP:D-glyceraldehyde 3-phosphotransferase (EC 2.7.1.28), encoded by 1423747_._3_._peg_._704.
- L-Rhamnose <-> L-Rhamnulose in the cytosol. L-Rhamnose ketol-isomerase (EC 5.3.1.14), encoded by 1423747_._3_._peg_._1073 or 1423747_._3_._peg_._1073.
- ATP + L-Rhamnulose <-> ADP + H+ + L-Rhamnulose 1-phosphate in the cytosol. ATP:L-rhamnulose 1-phosphotransferase (EC 2.7.1.5), encoded by 1423747_._3_._peg_._1075.
- D-mannose-6-phosphate <-> D-Mannose1-phosphate in the cytosol. D-Mannose 6-phosphate 1,6-phosphomutase (EC 5.4.2.8), encoded by 1423747_._3_._peg_._465.

Genes: 1423747_._3_._peg_._704, 1423747_._3_._peg_._120, 1423747_._3_._peg_._133, 1423747_._3_._peg_._317, 1423747_._3_._peg_._395, 1423747_._3_._peg_._1075, 1423747_._3_._peg_._1906, 1423747_._3_._peg_._1776, 1423747_._3_._peg_._1073, 1423747_._3_._peg_._1072, 1423747_._3_._peg_._1463, 1423747_._3_._peg_._465